Pathway: Aminoacyl-tRNA biosynthesis - Streptomyces sp. N50
KEGG pathway strk00970
Organism: Streptomyces sp. N50 (Prokaryotes > Bacteria > Actinomycetota > Streptomyces)
The steps and any description are KEGG's general ones. This genome's genes are matched to them by orthology.
Only part of this genome's gene assignments is listed here.
Class: Genetic Information Processing > Translation

Reactions
- L-Tyrosine => L-Tyrosyl-tRNA(Tyr). ATP + L-Tyrosine + tRNA(Tyr) <=> AMP + Diphosphate + L-Tyrosyl-tRNA(Tyr) (R02918, EC 6.1.1.1). Catalysed by tyrosyl-tRNA synthetase: tyrS (R2B38_07310).
- L-Asparaginyl-tRNA(Asn) => L-Aspartyl-tRNA(Asn). L-Asparaginyl-tRNA(Asn) + L-Glutamate + Orthophosphate + ADP <=> L-Aspartyl-tRNA(Asn) + L-Glutamine + ATP + H2O (R04212, EC 6.3.5.6). Catalysed by aspartyl-tRNA(Asn)/glutamyl-tRNA(Gln) amidotransferase subunit B: gatB (R2B38_29790); aspartyl-tRNA(Asn)/glutamyl-tRNA(Gln) amidotransferase subunit C: gatC (R2B38_29775).
- L-Cysteine => L-Cysteinyl-tRNA(Cys). ATP + L-Cysteine + tRNA(Cys) <=> AMP + Diphosphate + L-Cysteinyl-tRNA(Cys) (R03650, EC 6.1.1.16). Catalysed by cysteinyl-tRNA synthetase: cysS (R2B38_17790).
- Glutaminyl-tRNA => L-Glutamyl-tRNA(Gln). Glutaminyl-tRNA + L-Glutamate + Orthophosphate + ADP <=> L-Glutamyl-tRNA(Gln) + L-Glutamine + ATP + H2O (R03905, EC 6.3.5.7). Catalysed by aspartyl-tRNA(Asn)/glutamyl-tRNA(Gln) amidotransferase subunit B: gatB; aspartyl-tRNA(Asn)/glutamyl-tRNA(Gln) amidotransferase subunit C: gatC.
- L-Histidine => L-Histidyl-tRNA(His). ATP + L-Histidine + tRNA(His) <=> AMP + Diphosphate + L-Histidyl-tRNA(His) (R03655, EC 6.1.1.21). Catalysed by histidyl-tRNA synthetase: hisS (R2B38_05285).
- L-Isoleucine => L-Isoleucyl-tRNA(Ile). ATP + L-Isoleucine + tRNA(Ile) <=> AMP + Diphosphate + L-Isoleucyl-tRNA(Ile) (R03656, EC 6.1.1.5). Catalysed by isoleucyl-tRNA synthetase: ileS (R2B38_09125).
- L-Leucine => L-Leucyl-tRNA. ATP + L-Leucine + tRNA(Leu) <=> AMP + Diphosphate + L-Leucyl-tRNA (R03657, EC 6.1.1.4). Catalysed by leucyl-tRNA synthetase: leuS (R2B38_12370).
- L-Lysine => L-Lysyl-tRNA. ATP + L-Lysine + tRNA(Lys) <=> AMP + Diphosphate + L-Lysyl-tRNA (R03658, EC 6.1.1.6). Catalysed by lysyl-tRNA synthetase, class I: lysS (R2B38_23640).
- L-Phenylalanine => L-Phenylalanyl-tRNA(Phe). ATP + L-Phenylalanine + tRNA(Phe) <=> AMP + Diphosphate + L-Phenylalanyl-tRNA(Phe) (R03660, EC 6.1.1.20). Catalysed by phenylalanyl-tRNA synthetase alpha chain: pheS (R2B38_05845); phenylalanyl-tRNA synthetase beta chain: pheT (R2B38_05840).
- L-Serine => L-Seryl-tRNA(Ser). ATP + L-Serine + tRNA(Ser) <=> AMP + Diphosphate + L-Seryl-tRNA(Ser) (R03662, EC 6.1.1.11). Catalysed by seryl-tRNA synthetase: serS (R2B38_15305), serS (R2B38_19680).
- L-Threonine => L-Threonyl-tRNA(Thr). ATP + L-Threonine + tRNA(Thr) <=> AMP + Diphosphate + L-Threonyl-tRNA(Thr) (R03663, EC 6.1.1.3). Catalysed by threonyl-tRNA synthetase: thrS (R2B38_05400), thrS (R2B38_20830).
- L-Tryptophan => L-Tryptophanyl-tRNA(Trp). ATP + L-Tryptophan + tRNA(Trp) <=> AMP + Diphosphate + L-Tryptophanyl-tRNA(Trp) (R03664, EC 6.1.1.2). Catalysed by tryptophanyl-tRNA synthetase: trpS (R2B38_23440), trpS (R2B38_25680).
- L-Aspartate => L-Aspartyl-tRNA(Asp). tRNA(Asp) + L-Aspartate + ATP <=> L-Aspartyl-tRNA(Asp) + Diphosphate + AMP (R05577, EC 6.1.1.12). Catalysed by aspartyl-tRNA synthetase: aspS (R2B38_20610).
- L-Glutamate => L-Glutamyl-tRNA(Glu). tRNA(Glu) + L-Glutamate + ATP <=> L-Glutamyl-tRNA(Glu) + Diphosphate + AMP (R05578, EC 6.1.1.17). Catalysed by glutamyl-tRNA synthetase: gltX (R2B38_30160).
- L-Serine => L-Seryl-tRNA(Sec). ATP + L-Serine + tRNA(Sec) <=> AMP + Diphosphate + L-Seryl-tRNA(Sec) (R08218, EC 6.1.1.11). Catalysed by seryl-tRNA synthetase: serS.

Other genes on the map
- R2B38_24550: tRNA-Trp [K14235]
